Path2Models BMID000000141244: Glycerolipid metabolism
Organism: Salmonella enterica subsp. enterica serovar Typhimurium str. 798
12 reactions and 21 genes.
The model assigns no subsystems; reactions are grouped by the KEGG pathway of their KEGG reaction, so a group may be only a fragment of its pathway. Arrows are two-way because the pipeline did not curate directions.

1. ATP:(R)-glycerate 3-phosphotransferase, EC 2.7.1.31
   H(+) + 3-phospho-D-glycerate + ADP <-> D-glycerate + ATP  (intracellular)
   Genes: UMN798_0571 or UMN798_3217 or UMN798_3535 or MetaCyc_GH9O_3032_MONOMER

2. Digalactosyl-diacylglycerol galactohydrolase, EC 3.2.1.22
   3-[alpha-D-galactosyl-(1->6)-beta-D-galactosyl]-1,2-diacyl-sn-glycerol + H2O <-> D-galactopyranose + 1,2-diacyl-3-beta-D-galactosyl-sn-glycerol  (intracellular)
   Genes: UMN798_4658

3. ATP:glycerone phosphotransferase, EC 2.7.1.29
   H(+) + ADP + glycerone phosphate <-> ATP + glycerone  (intracellular)

4. glycerol:NAD+ 2-oxidoreductase, EC 1.1.1.1, 1.1.1.14, 1.1.1.287, 1.1.1.6, 1.1.99.22
   H(+) + NADH(2-) + glycerone <-> NAD(+) + alditol  (intracellular)
   Genes: UMN798_3832 or UMN798_4455 or MetaCyc_GH9O_4373_MONOMER or MetaCyc_GH9O_5081_MONOMER

5. ATP:glycerol 3-phosphotransferase, EC 2.7.1.30
   H(+) + sn-glycerol 3-phosphate(2-) + ADP <-> ATP + alditol  (intracellular)
   Genes: UMN798_4429 or MetaCyc_GH9O_5051_MONOMER

6. glycerol:NADP+ 2-oxidoreductase (glycerone-forming), EC 1.1.1.-, 1.1.1.156
   H(+) + glycerone + NADPH <-> NADP(+) + alditol  (intracellular)
   Genes: UMN798_3832 or UMN798_4455

7. sn-glycerol-3-phosphate phosphohydrolase, EC 3.1.3.21
   H2O + sn-glycerol 3-phosphate(2-) <-> alditol + phosphate  (intracellular)
   Genes: UMN798_4429

8. acyl-CoA:1-acyl-sn-glycerol-3-phosphate 2-O-acyltransferase, EC 2.3.1.51
   a 1,2-diacylglycerol-3-phosphate + CoA <-> 1-acyl-sn-glycerol 3-phosphate + acyl-CoA  (intracellular)
   Genes: UMN798_3451 or MetaCyc_GH9O_3953_MONOMER

9. acyl-CoA:sn-glycerol-3-phosphate 1-O-acyltransferase, EC 2.3.1.15
   CoA + 1-acyl-sn-glycerol 3-phosphate <-> acyl-CoA + sn-glycerol 3-phosphate(2-)  (intracellular)
   Genes: UMN798_1239 or UMN798_3489 or UMN798_4594 or MetaCyc_GH9O_3992_MONOMER or MetaCyc_GH9O_5207_MONOMER

10. Phosphatidylglycerol:membrane-derived-oligosaccharide-D-glucose glycerophosphotransferase, EC 2.7.8.20
   Diglucosyl-diacylglycerol + sn-glycerol 3-phosphate(2-) <-> Glycerophosphoglycoglycerolipid + 1,2-diacyl-sn-glycerol  (intracellular)
   Genes: UMN798_4915

11. ATP:1,2-diacylglycerol 3-phosphotransferase, EC 2.7.1.107
   H(+) + a 1,2-diacylglycerol-3-phosphate + ADP <-> ATP + 1,2-diacyl-sn-glycerol  (intracellular)
   Genes: UMN798_4595 or MetaCyc_GH9O_5208_MONOMER

12. 1,2-diacyl-sn-glycerol 3-phosphate phosphohydrolase, EC 3.1.3.4, 3.1.3.81
   1,2-diacyl-sn-glycerol + phosphate <-> a 1,2-diacylglycerol-3-phosphate + H2O  (intracellular)
   Genes: UMN798_4595

Genes: UMN798_0571, UMN798_3217, UMN798_3535, MetaCyc_GH9O_3032_MONOMER, UMN798_3451, MetaCyc_GH9O_3953_MONOMER, UMN798_1239, UMN798_3489, UMN798_4594, MetaCyc_GH9O_3992_MONOMER, MetaCyc_GH9O_5207_MONOMER, UMN798_4429, MetaCyc_GH9O_5051_MONOMER, UMN798_3832, UMN798_4455, MetaCyc_GH9O_4373_MONOMER, MetaCyc_GH9O_5081_MONOMER, UMN798_4658, UMN798_4915, UMN798_4595, MetaCyc_GH9O_5208_MONOMER